One subsystem of AGORA2 Acinetobacter baumannii AB TG2022, a genome-scale metabolic model of Acinetobacter baumannii AB TG2022, version 2.01: 5 reactions and 9 genes.

- 4-Aminobutanal + H2O + NAD+ → 4-Aminobutanoate + 2 H+ + NADH in the cytosol. Aminobutyraldehyde Dehydrogenase (EC 1.2.1.-, 1.2.1.19, 1.2.1.3), encoded by B772_RS0103575 or B772_RS0107915 or B772_RS0108930 or B772_RS0104445 or B772_RS0107615 or B772_RS0105915 or B772_RS0104205.
- 4-Aminobutanal + H2O + NADP+ ⇌ 4-Aminobutanoate + 2 H+ + NADPH in the cytosol. 4-Aminobutyraldehyde:nad[c]+ oxidoreductase (EC 1.2.1.3), encoded by B772_RS0104205 or B772_RS0105915 or B772_RS0107915 or B772_RS0103575 or B772_RS0107615 or B772_RS0104445 or B772_RS0108930.
- L-aspartate + H+ → beta-alanine + CO2 in the cytosol. Aspartate 1-Decarboxylase (EC 4.1.1.11, 4.1.1.15), encoded by 1221275.3.2908.peg.
- beta-alanine + Pyruvate ⇌ L-alanine + 3-oxopropanoate in the cytosol. B-alanine-pyruvate aminotransferase (EC 2.6.1.18), encoded by B772_RS0105685.
- beta-Aminopropion aldehyde + H2O + NAD+ → beta-alanine + 2 H+ + NADH in the cytosol. Beta-Aminopropion Aldehyde:NAD+ Oxidoreductase, encoded by B772_RS0103575 or B772_RS0107915 or B772_RS0108930 or B772_RS0107615 or B772_RS0104445 or B772_RS0104205 or B772_RS0105915.

Genes: B772_RS0103575, B772_RS0107915, B772_RS0108930, B772_RS0104445, B772_RS0107615, B772_RS0105915, B772_RS0104205, B772_RS0105685, 1221275.3.2908.peg

Subsystem: Beta-alanine metabolism